Lactobacillus kefiranofaciens subsp. kefirgranum DSM 10550 = JCM 8572 (Tjmoutinho/Lactobacillus): Vitamin B6 metabolism
Organism: Lactobacillus kefiranofaciens subsp. kefirgranum DSM 10550 = JCM 8572
6 reactions and 4 genes.
The model file names no subsystems; reactions are grouped by the subsystem or pathway that their identifiers have in BiGG, VMH, KEGG or MetaCyc, so a group may be only a fragment of its pathway.

- H2O + NAD + D-Erythrose4-phosphate → NADH + 2 H+ + 4-Phosphoerythronate in the cytosol. D-erythrose 4-phosphate:NAD+ oxidoreductase (EC 1.2.1.72), encoded by 1423828_._4_._peg_._305.
- ATP + Pyridoxal ⇌ ADP + Pyridoxal phosphate + H+ in the cytosol. ATP:pyridoxal 5'-phosphotransferase (EC 2.7.1.35), encoded by 1423828_._4_._peg_._1754 or 1423828_._4_._peg_._89.
- H2O + 4-(Phosphonooxy)-threonine → Phosphate + 4-Hydroxy-L-threonine in the cytosol. O-Phospho-4-hydroxy-L-threonine phospho-lyase (adding water) (EC 4.2.3.1), encoded by 1423828_._4_._peg_._87.
- ATP + Pyridoxol ⇌ ADP + H+ + Pyridoxine phosphate in the cytosol. ATP:pyridoxine 5'-phosphotransferase (EC 2.7.1.-, 2.7.1.35), encoded by 1423828_._4_._peg_._1754 or 1423828_._4_._peg_._89.
- ATP + PM ⇌ ADP + H+ + Pyridoxamine phosphate in the cytosol. ATP:pyridoxal 5'-phosphotransferase (EC 2.7.1.35), encoded by 1423828_._4_._peg_._1754 or 1423828_._4_._peg_._89.
- L-Glutamine + Glyceraldehyde3-phosphate + D-Ribulose5-phosphate → 3 H2O + Phosphate + Pyridoxal phosphate + L-Glutamate + H+ in the cytosol. Pyridoxal 5-phosphate synthase, no gene assigned.

Genes: 1423828_._4_._peg_._305, 1423828_._4_._peg_._1754, 1423828_._4_._peg_._89, 1423828_._4_._peg_._87